One subsystem of Path2Models BMID000000140853, a genome-scale metabolic model of Solibacter usitatus (strain Ellin6076): 12 reactions and 10 genes.
The model assigns no subsystems; reactions are grouped by the KEGG pathway of their KEGG reaction, so a group may be only a fragment of its pathway. Arrows are two-way because the pipeline did not curate directions.

1. Biotinyl-5'-AMP:apo-[carboxylase] ligase (AMP-forming), EC 6.3.4.10, 6.3.4.11, 6.3.4.15, 6.3.4.9
   H(+) + AMP + Holo-[carboxylase] <=> biotinyl-5'-AMP + Apo-[carboxylase]  (intracellular)
   Genes: Acid_7559
   KEGG R05145

2. biotin:CoA ligase (AMP-forming), EC 6.2.1.11, 6.3.4.10, 6.3.4.11, 6.3.4.15, 6.3.4.9
   H(+) + ATP + biotin <=> diphosphate(3-) + biotinyl-5'-AMP  (intracellular)
   Genes: Acid_7559
   KEGG R01074

3. 3-hydroxyglutaryl-[acp]-methyl-ester:NADP+ oxidoreductase, EC 1.1.1.100
   H(+) + NADPH + 3-Ketoglutaryl-[acp] methyl ester <=> NADP(+) + 3-Hydroxyglutaryl-[acp] methyl ester  (intracellular)
   Genes: Acid_2442 or Acid_3944 or Acid_7390 or Acid_7473
   KEGG R10116

4. 3-hydroxyglutaryl-[acp]-methyl-ester hydro-lyase, EC 4.2.1.59
   H2O + Enoylglutaryl-[acp] methyl ester <=> 3-Hydroxyglutaryl-[acp] methyl ester  (intracellular)
   Genes: Acid_6202
   KEGG R10117

5. glutaryl-[acp]-methyl-ester:NADP+ oxidoreductase, EC 1.3.1.10
   H(+) + NADPH + Enoylglutaryl-[acp] methyl ester <=> NADP(+) + Glutaryl-[acp] methyl ester  (intracellular)
   Genes: Acid_7802
   KEGG R10118

6. glutaryl-[acp]-methyl-ester:malonyl-[acyl-carrier protein] C-acyltransferase (decarboxylating), EC 2.3.1.179, 2.3.1.41
   CO(2) + holo-[acyl-carrier protein] + 3-Ketopimeloyl-[acp] methyl ester <=> carboxyacetyl-[acyl-carrier protein] + Glutaryl-[acp] methyl ester  (intracellular)
   Genes: Acid_1167 or Acid_3547
   KEGG R10119

7. malonyl-[acyl-carrier protein]-methyl-ester:malonyl-[acyl-carrier protein] C-acyltransferase, EC 2.3.1.179, 2.3.1.41
   CO(2) + holo-[acyl-carrier protein] + 3-Ketoglutaryl-[acp] methyl ester <=> carboxyacetyl-[acyl-carrier protein] + Malonyl-[acp] methyl ester  (intracellular)
   Genes: Acid_1167 or Acid_3547
   KEGG R10115

8. 3-hydroxypimeloyl-[acp]-methyl-ester:NADP+ oxidoreductase, EC 1.1.1.100
   H(+) + NADPH + 3-Ketopimeloyl-[acp] methyl ester <=> NADP(+) + 3-Hydroxypimeloyl-[acp] methyl ester  (intracellular)
   Genes: Acid_2442 or Acid_3944 or Acid_7390 or Acid_7473
   KEGG R10120

9. 3-hydroxypimeloyl-[acp]-methyl-ester hydro-lyase, EC 4.2.1.59
   H2O + Enoylpimeloyl-[acp] methyl ester <=> 3-Hydroxypimeloyl-[acp] methyl ester  (intracellular)
   Genes: Acid_6202
   KEGG R10121

10. pimelyl-[acyl-carrier protein]-methyl-ester:NADP+ oxidoreductase, EC 1.3.1.10
   H(+) + NADPH + Enoylpimeloyl-[acp] methyl ester <=> Pimelyl-[acyl-carrier protein] methyl ester + NADP(+)  (intracellular)
   Genes: Acid_7802
   KEGG R10122

11. 6-Carboxyhexanoyl-CoA:L-alanine C-carboxyhexanoyltransferase (decarboxylating), EC 2.3.1.47
   H(+) + L-alanine zwitterion + pimeloyl-CoA(5-) <=> 8-amino-7-oxononanoic acid zwitterion + CoA + CO(2)  (intracellular)
   Genes: Acid_5448
   KEGG R03210

12. RXN-11484.c, EC 2.3.1.47
   8-amino-7-oxononanoic acid zwitterion + CO(2) + holo-[acyl-carrier protein] <=> Pimelyl-[acyl-carrier protein] + L-alanine zwitterion  (intracellular)
   Genes: Acid_5448
   KEGG R10124

Genes: Acid_7559, Acid_5448, Acid_2442, Acid_3944, Acid_7390, Acid_7473, Acid_6202, Acid_7802, Acid_1167, Acid_3547

Subsystem: Biotin metabolism